Carbohydrates and related molecules in an organism or community that the file does not name
Subsystem of SRR9222047.asm1 (Gibbons-Lab/2021_microbiome_course_data), a genome-scale metabolic model of an organism or community that the file does not name. It holds 8 reactions and 5 genes.
The model file names no subsystems; reactions are grouped by the subsystem or pathway that their identifiers have in BiGG, VMH, KEGG or MetaCyc, so a group may be only a fragment of its pathway.

1. Arabinose reductase, EC 1.1.1.2, 1.1.1.21
   L-Arabinose + H+ + NADPH ⇌ L Arabinitol + NADP+  (cytosol)
   Genes: k141_0_64
   MetaNetX MNXR95911

2. Beta glucosidase  cellobiose, EC 3.2.1.21, 3.2.1.74
   Cellobiose + H2O → 2 D-Glucose  (extracellular space)
   Genes: k141_29_21 or k141_29_30
   KEGG R00306, R06104; MetaNetX MNXR96241

3. Beta glucosidase  methyl alpha D glucoside, EC 3.2.1.21
   H2O + Alpha Methyl D glucoside → D-Glucose + Methanol  (extracellular space)
   Genes: k141_29_30
   MetaNetX MNXR142673

4. Beta glucosidase, EC 3.2.1.21
   H2O + Beta Methylglucoside → D-Glucose + Methanol  (extracellular space)
   Genes: k141_29_30
   MetaNetX MNXR96248

5. FORAMD, EC 3.5.1.49
   Formamide + H2O → Formate + Ammonium  (cytosol)
   Genes: k141_7_121
   Rhea 21948, 21949; KEGG R00524; MetaNetX MNXR99615

6. Maltodextrin glucosidase  dextrin
   Dextrin + 2 H2O → 2 D-Glucose  (cytosol)
   Genes: k141_0_66
   MetaNetX MNXR101624

7. B phosphoglucomutase, EC 5.4.2.6
   Beta D glucose 6 phosphate ⇌ Beta D Glucose 1 phosphate  (cytosol)
   Rhea 20113, 20114; KEGG R02728; MetaNetX MNXR102549

8. Salicin 6 phosphate glucohydrolase, EC 3.2.1.86
   H2O + Salicin 6-phosphate → 2 Hydroxymethyl phenol + D-Glucose 6-phosphate  (cytosol)
   Genes: k141_29_21
   MetaNetX MNXR95104

Genes: k141_0_64, k141_29_21, k141_29_30, k141_7_121, k141_0_66